eciSM966 (ecModels, model): Carbon fixation in photosynthetic organisms
Organism: an organism that the file does not name
6 reactions and 4 genes.

1. D-Fructose 6-phosphate:D-glyceraldehyde-3-phosphate glycolaldehyde transferase (No1)
   D-fructose 6-phosphate + D-glyceraldehyde 3-phosphate + 2.851e-06 prot_W0THR5 -> D-erythrose 4-phosphate + D-xylulose 5-phosphate  (cytoplasm)
   Genes: TKL1

2. Sedoheptulose 1,7-bisphosphate D-glyceraldehyde-3-phosphate-lyase (No1)
   D-erythrose 4-phosphate + dihydroxyacetone phosphate + 0.13889 prot_W0T9W3 -> sedoheptulose 1,7-bisphosphate  (cytoplasm)
   Genes: FBA1

3. Sedoheptulose 1,7-bisphosphate 1-phosphohydrolase (arm)
   H2O + sedoheptulose 1,7-bisphosphate -> pmet_r_0161  (cytoplasm)
   Genes: FBP1 or SHB17

4. Sedoheptulose 1,7-bisphosphate 1-phosphohydrolase (No1)
   2.9869e-06 prot_W0TF96 + pmet_r_0161 -> phosphate + sedoheptulose 7-phosphate  (cytoplasm)
   Genes: FBP1

5. Sedoheptulose 1,7-bisphosphate 1-phosphohydrolase (No2)
   pmet_r_0161 + 6.6138e-05 prot_W0TD95 -> phosphate + sedoheptulose 7-phosphate  (cytoplasm)
   Genes: SHB17

6. D-Fructose 6-phosphate:D-glyceraldehyde-3-phosphate glycolaldehyde transferase (reversible) (No1)
   D-erythrose 4-phosphate + D-xylulose 5-phosphate + 2.851e-06 prot_W0THR5 -> D-fructose 6-phosphate + D-glyceraldehyde 3-phosphate  (cytoplasm)
   Genes: TKL1

Genes: TKL1, FBA1, FBP1, SHB17